One subsystem of TRUNC_070 (petemeng/metagenomics-best-practices), a genome-scale metabolic model of an organism or community that the file does not name: 8 reactions and 4 genes.

- 2-Oxoglutarate + L-Aspartate <=> L-Glutamate + Oxaloacetate in the cytosol. L-Aspartate:2-oxoglutarate aminotransferase (EC 2.6.1.1, 2.6.1.57, 2.6.1.27), encoded by TRUNC_070__k141_49171_5 or TRUNC_070__k141_55353_4.
- 2-Oxoglutarate + L-Phenylalanine <=> L-Glutamate + Phenylpyruvate in the cytosol. L-Phenylalanine:2-oxoglutarate aminotransferase (EC 2.6.1.1, 2.6.1.57, 2.6.1.27), encoded by TRUNC_070__k141_49171_5 or TRUNC_070__k141_55353_4.
- 2-Oxoglutarate + L-Tyrosine <=> L-Glutamate + p-hydroxyphenylpyruvate in the cytosol. L-Tyrosine:2-oxoglutarate aminotransferase (EC 2.6.1.1, 2.6.1.57, 2.6.1.27), encoded by TRUNC_070__k141_49171_5 or TRUNC_070__k141_55353_4.
- 2-Oxoglutarate + L-Cysteine <=> L-Glutamate + Mercaptopyruvate in the cytosol. L-Cysteine:2-oxoglutarate aminotransferase (EC 2.6.1.1, 2.6.1.57, 2.6.1.27), encoded by TRUNC_070__k141_49171_5 or TRUNC_070__k141_55353_4.
- 2-Oxoglutarate + L-Cysteate <=> L-Glutamate + 3-Sulfopyruvate in the cytosol. L-Cysteate:2-oxoglutarate aminotransferase (EC 2.6.1.1, 2.6.1.57, 2.6.1.27), encoded by TRUNC_070__k141_49171_5 or TRUNC_070__k141_55353_4.
- 2-Oxoglutarate + 3-Sulfinoalanine <=> L-Glutamate + 3-Sulfinopyruvate in the cytosol. 3-Sulfino-L-alanine:2-oxoglutarate aminotransferase (EC 2.6.1.1, 2.6.1.57, 2.6.1.27), encoded by TRUNC_070__k141_49171_5 or TRUNC_070__k141_55353_4.
- 2-Oxoglutarate + (2S,4R)-2-amino-4-hydroxypentanedioate <=> L-Glutamate + (2R)-2-hydroxy-4-oxopentanedioate in the cytosol. L-erythro-4-Hydroxyglutamate:2-oxoglutarate aminotransferase (EC 2.6.1.1, 2.6.1.57, 2.6.1.27), encoded by TRUNC_070__k141_49171_5 or TRUNC_070__k141_55353_4.
- L-Aspartate => NH3 + Fumarate in the cytosol. L-Aspartate ammonia-lyase (EC 4.3.1.1), encoded by TRUNC_070__k141_21507_65 or TRUNC_070__k141_22112_12.

Genes: TRUNC_070__k141_49171_5, TRUNC_070__k141_55353_4, TRUNC_070__k141_21507_65, TRUNC_070__k141_22112_12

Subsystem: L-glutamate degradation II